One subsystem of 1965277.0 (lanl/friendlyNets), a genome-scale metabolic model of Zoogloea sp. LCSB751: 6 reactions and 10 genes.
The model file names no subsystems; reactions are grouped by the subsystem or pathway that their identifiers have in BiGG, VMH, KEGG or MetaCyc, so a group may be only a fragment of its pathway.

- Propionyladenylate + CoA => AMP + H+ + Propionyl-CoA in the cytosol. Propionyladenylate:CoA propionyltransferase (EC 6.2.1.1, 6.2.1.17), encoded by WP_079436402.1.
- H2O + Oxaloacetate + Propionyl-CoA => 2-Methylcitrate + CoA + H+ in the cytosol. propanoyl-CoA:oxaloacetate C-propanoyltransferase (thioester-hydrolysing, 1-carboxyethyl-forming) (EC 2.3.3.5, 4.1.3.31), encoded by WP_079437340.1.
- Phosphate + Propionyl-CoA <=> Propionyl phosphate + CoA in the cytosol. propanoyl-CoA:phosphate propanoyltransferase (EC 2.3.1.-, 2.3.1.222, 2.3.1.8), encoded by WP_079434403.1.
- Propionate + ATP + CoA => ADP + Phosphate + Propionyl-CoA in the cytosol. Propanoate:CoA ligase (ADP-forming) (EC 6.2.1.13), encoded by WP_079433904.1.
- NADPH + H+ + 2-Oxopropanal <=> Acetol + NADP in the cytosol. aldose reductase (methylglyoxal) (EC 1.1.1.-), encoded by WP_079437430.1 or WP_079437006.1.
- Propanal + NADH + H+ <=> Optal + NAD in the cytosol. Propane-1,3-diol:NAD+ 1-oxidoreductase (EC 1.1.1.1, 1.1.1.202), encoded by WP_216820063.1 or WP_254050931.1 or WP_079436464.1 or WP_254050927.1.

Genes: WP_079437340.1, WP_079434403.1, WP_079436402.1, WP_079433904.1, WP_079437430.1, WP_079437006.1, WP_216820063.1, WP_254050931.1, WP_079436464.1, WP_254050927.1

Subsystem: Propanoate metabolism